One subsystem of 1196176.3 (emmamglass/PATHGENN), a genome-scale metabolic model of Listeria monocytogenes serotype 1/2a str. 88-0478: 13 reactions and 26 genes.
The model file names no subsystems; reactions are grouped by the subsystem or pathway that their identifiers have in BiGG, VMH, KEGG or MetaCyc, so a group may be only a fragment of its pathway.
Gene identifiers with a prefix, such as lmn:LM5578_2371, appear to be sequence matches in KEGG and can belong to other species.

- (R)-S-Lactoylglutathione ⇌ 2-Oxopropanal + GSH in the cytosol. (R)-S-Lactoylglutathione methylglyoxal-lyase (isomerizing) (EC 4.4.1.5), encoded by lmn:LM5578_2371 or lmo:lmo0406 or pod:PODO_20160 or lmf:LMOf2365_1111 or lmn:LM5578_2070 or lmon:LMOSLCC2376_1062.
- H2O + (R)-S-Lactoylglutathione ⇌ D-Lactate + GSH + H+ in the cytosol. Glyoxalase Ii (EC 3.1.2.6), encoded by ttk:TST_0095 or lmo:lmo2167 or haxi:HAALTHF_35130n or hals:D7D81_10885 or myg:ASO20_01050 or gsn:YC6258_03385 or phx:KGNDJEFE_00345 or asul:DFR86_10350.
- 2 Cytochrome c3+ + L-Lactate ⇌ 2 Cytochrome c2+ + Pyruvate + 2 H+ in the cytosol. L-Lactate Dehydrogenase (Ferricytochrome) (EC 1.1.2.3), encoded by spiu:SPICUR_03650.
- NTP + Pyruvate ⇌ NDP + Phosphoenolpyruvate + H+ in the cytosol. NTP:pyruvate O2-phosphotransferase (EC 2.7.1.40), encoded by lmo:lmo1570.
- CoA + Pyruvate ⇌ Acetyl-CoA + Formate in the cytosol. Pyruvate Formate Lyase (EC 2.3.1.54), encoded by lmo:lmo1917 or lmo:lmo1406.
- Acetyl-CoA + Propionate ⇌ Acetate + Propionyl-CoA in the cytosol. Acetyl-CoA:propanoate CoA-transferase (EC 2.8.3.1), encoded by lmn:LM5578_2375.
- ATP + Acetate → Acetyl adenylate + PPi in the cytosol. ATP:acetate adenylyltransferase (EC 6.2.1.1), encoded by lmn:LM5578_0140 or llm:llmg_0627.
- CoA + Acetyl adenylate ⇌ AMP + Acetyl-CoA + H+ in the cytosol. Acetyl Adenylate:Coa Acetyltransferase (EC 6.2.1.1), encoded by lmn:LM5578_0140 or llm:llmg_0627.
- ATP + Phosphate + Pyruvate → PPi + AMP + Phosphoenolpyruvate + 2 H+ in the cytosol. Ppdk (EC 2.7.9.1), encoded by lmn:LM5578_2069.
- O2 + Phosphate + Pyruvate + H+ → Acetylphosphate + CO2 + H2O2 in the cytosol. Pyruvate:oxygen 2-oxidoreductase (phosphorylating) (EC 1.2.3.3), encoded by lmo:lmo0722.
- H2O + Acetylphosphate → Phosphate + Acetate + H+ in the cytosol. Acylphosphatase (EC 3.6.1.7), encoded by lmo:lmo1381.
- H2O + ATP + Pyruvate → Phosphate + AMP + Phosphoenolpyruvate + 3 H+ in the cytosol. ATP:pyruvate, water phosphotransferase (EC 2.7.9.2), encoded by lmo:lmo0411.
- NAD + L-Malate ⇌ NADH + CO2 + Pyruvate in the cytosol. 'malic' enzyme (EC 1.1.1.38, 1.1.1.39), encoded by lmo:lmo1915.

Genes: lmn:LM5578_2371, lmo:lmo0406, pod:PODO_20160, lmf:LMOf2365_1111, lmn:LM5578_2070, lmon:LMOSLCC2376_1062, lmo:lmo1570, ttk:TST_0095, lmo:lmo2167, haxi:HAALTHF_35130n, hals:D7D81_10885, myg:ASO20_01050, gsn:YC6258_03385, phx:KGNDJEFE_00345, asul:DFR86_10350, lmn:LM5578_2375, lmo:lmo1917, lmo:lmo1406, lmn:LM5578_0140, llm:llmg_0627, spiu:SPICUR_03650, lmo:lmo1381, lmn:LM5578_2069, lmo:lmo0722, lmo:lmo0411, lmo:lmo1915

Subsystem: Pyruvate metabolism